Phospholipid Biosynthesis CL(14:0/19:0cycw7/14:0/19:0cycw7) (SMP0121379, PW122687)

Organism: Pseudomonas aeruginosa
Category: Metabolic
Propagated by homology from PW001051

Description
Phospholipids are membrane components in P. aeruginosa. All phospholipids contain sn-glycerol-3-phosphate esterified with fatty acids at the sn-1 and sn-2 positions. The reaction starts from a glycerone phosphate (dihydroxyacetone phosphate) produced in glycolysis. The glycerone phosphate is transformed into an sn-glycerol 3-phosphate (glycerol 3 phosphate) by NADPH-driven glycerol-3-phosphate dehydrogenase. sn-Glycerol 3-phosphate is transformed to a 1-acyl-sn-glycerol 3-phosphate (lysophosphatidic acid). This can be achieved by an sn-glycerol-3-phosphate acyltransferase that interacts either with a long-chain acyl-CoA or with an acyl-[acp]. The 1-acyl-sn-glycerol 3-phosphate is transformed into a 1,2-diacyl-sn-glycerol 3-phosphate (phosphatidic acid) through a 1-acylglycerol-3-phosphate O-acyltransferase. This compound is then converted into a CPD-diacylglycerol through a CTP phosphatidate cytididyltransferase. CPD-diacylglycerol can be transformed either into an L-1-phosphatidylserine or an L-1-phosphatidylglycerol-phosphate through a phosphatidylserine synthase or a phosphatidylglycerophosphate synthase, respectively. The L-1-phosphatidylserine transforms into L-1-phosphatidylethanolamine through a phosphatidylserine decarboxylase. On the other hand, L-1-phosphatidylglycerol-phosphate gets transformed into an L-1-phosphatidyl-glycerol through a phosphatidylglycerophosphatase. These 2 products combine to produce a cardiolipin and an ethanolamine. The L-1 phosphatidyl-glycerol can also interact with cardiolipin synthase resulting in a glycerol and a cardiolipin.

Proteins
Cardiolipin synthase A (clsA, B7V5T6); acyl-[acp]; Phosphatidylserine decarboxylase proenzyme (psd, A6VD70); Glycerol-3-phosphate acyltransferase (plsB, B7V2U0)

Metabolites
11,12-Methyleneoctadecanoyl-CoA; CDP-DG(14:0/19:0cycw7); CL(14:0/19:0cycw7/14:0/19:0cycw7); Carbon dioxide; Coenzyme A; Cytidine monophosphate; Cytidine triphosphate; Dihydroxyacetone phosphate; Ethanolamine; Glycerol; Glycerol 3-phosphate; Hydrogen Ion; L-Serine; LPA(14:0/0:0); NADP; NADPH; PA(14:0/19:0cycw7); PE(14:0/19:0cycw7); PG(14:0/19:0cycw7); PGP(14:0/19:0cycw7); PS(14:0/19:0cycw7); Phosphate; Pyrophosphate; Tetradecanoyl-CoA; Water; a holo-[acyl-carrier protein]

Reactions and transport
1. Dihydroxyacetone phosphate + Hydrogen Ion + NADPH => NADP + Glycerol 3-phosphate; enzyme: glycerol-3-phosphate dehydrogenase (aerobic); EC 1.1.1.94
2. acyl-[acp] + Glycerol 3-phosphate => a holo-[acyl-carrier protein] + LPA(14:0/0:0); enzyme: Glycerol-3-phosphate acyltransferase (plsB); EC 2.3.1.15
3. LPA(14:0/0:0) + acyl-[acp] => PA(14:0/19:0cycw7) + a holo-[acyl-carrier protein]; EC 2.3.1.51
4. PA(14:0/19:0cycw7) + Cytidine triphosphate + Hydrogen Ion => CDP-DG(14:0/19:0cycw7) + Pyrophosphate
5. CDP-DG(14:0/19:0cycw7) + L-Serine => Cytidine monophosphate + Hydrogen Ion + PS(14:0/19:0cycw7)
6. Hydrogen Ion + PS(14:0/19:0cycw7) => PE(14:0/19:0cycw7) + Carbon dioxide; enzyme: Phosphatidylserine decarboxylase proenzyme (psd)
7. CDP-DG(14:0/19:0cycw7) + Glycerol 3-phosphate => Cytidine monophosphate + Hydrogen Ion + PGP(14:0/19:0cycw7); EC 2.7.8.5
8. Water + PGP(14:0/19:0cycw7) => PG(14:0/19:0cycw7) + Phosphate; enzyme: phosphatidylglycerophosphatase
9. 2 PG(14:0/19:0cycw7) => Glycerol + CL(14:0/19:0cycw7/14:0/19:0cycw7); enzyme: cardiolipin synthase (clsA); EC 2.7.8.-
10. PE(14:0/19:0cycw7) + PG(14:0/19:0cycw7) => Ethanolamine + CL(14:0/19:0cycw7/14:0/19:0cycw7)
11. LPA(14:0/0:0) + 11,12-Methyleneoctadecanoyl-CoA => Coenzyme A + PA(14:0/19:0cycw7)
12. Tetradecanoyl-CoA + Glycerol 3-phosphate => Coenzyme A + LPA(14:0/0:0); enzyme: Glycerol-3-phosphate acyltransferase (plsB)

Linked pathways
Glycolysis and Pyruvate Dehydrogenase (SMP0000807) via Dihydroxyacetone phosphate